Transport [c, v] in Saccharomyces cerevisiae S288C
Subsystem of Model Exported from COBRA Toolbox (hongzhonglu/yeast_GEM_multi_omics_analysis), a genome-scale metabolic model of Saccharomyces cerevisiae S288C. It holds 42 reactions and 14 genes.

reaction | equation | compartment | EC | gene rule | PMID
r_1174: glycogen vacuolar 'transport' via autophagy | glycogen (s_0773) → glycogen (s_0774) | cytoplasm | - | - | -
r_1252: putrescine transport | H+ (s_0802) + putrescine (s_1389) ⇌ H+ (s_0794) + putrescine (s_1391) | cytoplasm | - | TPO1 [YLL028W] or TPO4 [YOR273C] | -
r_1261: spermidine transport | H+ (s_0802) + spermidine (s_1439) ⇌ H+ (s_0794) + spermidine (s_1441) | cytoplasm | - | TPO1 [YLL028W] or TPO4 [YOR273C] | -
r_1263: spermine transport | H+ (s_0802) + spermine (s_1442) ⇌ H+ (s_0794) + spermine (s_1444) | cytoplasm | - | TPO2 [YGR138C] or TPO1 [YLL028W] or TPO4 [YOR273C] or TPO3 [YPR156C] | -
r_1831: H+ diffusion | H+ (s_0794) ⇌ H+ (s_0802) | cytoplasm | - | - | -
r_2080: trehalose vacuolar transport | trehalose (s_1520) ⇌ trehalose (s_1522) | cytoplasm | - | - | -
r_2099: water diffusion | H2O (s_0803) ⇌ H2O (s_0810) | cytoplasm | - | - | -
r_4161: Probable vacuolar amino acid transporter YPQ3 (PQ-loop repeat-containing protein 3) (Protein RTC2) (Restriction of telomere capping protein 2) | L-arginine (s_0968) ⇌ L-arginine (s_0965) | cytoplasm | - | RTC2 [YBR147W] or YPQ2 [YDR352W] | -
r_4237: Calcium-transporting ATPase 2 (EC 3.6.3.8) (Vacuolar Ca(2+)-ATPase) | H2O + Ca(2+) + ATP → H+ + phosphate + Ca(2+) + ADP | cytoplasm | - | PMC1 [YGL006W] | -
r_4399: L-alanyl-L-glutamate transport in via proton symport | H+ (s_0794) + Ala-Glu (s_4038) ⇌ H+ (s_0802) + Ala-Glu (s_4039) | cytoplasm | - | - | -
r_4401: Ala-Thr transport via proton symport | H+ (s_0794) + Ala-Thr (s_4041) ⇌ H+ (s_0802) + Ala-Thr (s_4042) | cytoplasm | - | - | -
r_4423: Gly-Met transport via proton symport | H+ (s_0794) + Gly-Met (s_4086) ⇌ H+ (s_0802) + Gly-Met (s_4087) | cytoplasm | - | - | -
r_4425: Gly-Gln transport via proton symport | H+ (s_0794) + Gly-Gln (s_4057) ⇌ H+ (s_0802) + Gly-Gln (s_4058) | cytoplasm | - | - | -
r_4426: Ala-Gln transport via proton symport | H+ (s_0794) + Ala-Gln (s_4035) ⇌ H+ (s_0802) + Ala-Gln (s_4036) | cytoplasm | - | - | -
r_4430: Ala-His transport via proton symport | H+ (s_0794) + Ala-His (s_4051) ⇌ H+ (s_0802) + Ala-His (s_4052) | cytoplasm | - | - | -
r_4431: ala-L-asp-L transport via proton symport | H+ (s_0794) + Ala-Asp (s_4120) ⇌ H+ (s_0802) + Ala-Asp (s_4121) | cytoplasm | - | - | -
r_4438: Gly-Glu transport via proton symport (cytosol to vacuole) | H+ (s_0794) + Gly-Glu (s_4060) ⇌ H+ (s_0802) + Gly-Glu (s_4061) | cytoplasm | - | - | -
r_4440: L-methionine transport, vacuoluar | L-methionine (s_1029) ⇌ L-methionine (s_3758) | cytoplasm | - | - | -
r_4441: L-threonine transport, vacuoluar | L-threonine (s_1045) ⇌ L-threonine (s_4043) | cytoplasm | - | - | -
r_4449: Met-Ala transport via proton symport (cytosol to vacuole) | H+ (s_0794) + Met-Ala (s_4144) ⇌ H+ (s_0802) + Met-Ala (s_3757) | cytoplasm | - | - | -
r_4472: Ala-Leu transport via proton symport (cytosol to vacuole) | H+ (s_0794) + Ala-Leu (s_4169) ⇌ H+ (s_0802) + Ala-Leu (s_3840) | cytoplasm | - | - | -
r_4474: L-alanylglycine transport via proton antiport | H+ (s_0794) + Ala-Gly (s_4171) ⇌ H+ (s_0802) + Ala-Gly (s_3838) | cytoplasm | - | - | -
r_4479: Gly-Asn transport via proton symport | H+ (s_0794) + Gly-Asn (s_4054) ⇌ H+ (s_0802) + Gly-Asn (s_4055) | cytoplasm | - | - | -
r_4482: L-alanine transport in via proton symport | H+ (s_0794) + L-alanine (s_0955) ⇌ H+ (s_0802) + L-alanine (s_3759) | cytoplasm | - | - | -
r_4483: Glycine transport (vacuole) | H+ (s_0794) + L-glycine (s_1003) ⇌ H+ (s_0802) + L-glycine (s_3839) | cytoplasm | - | - | -
r_4619: ATP transport | ATP (s_0434) + ADP (s_3883) ⇌ ADP (s_0394) + ATP (s_3881) | cytoplasm | - | - | -
r_4620: D-mannose 6-phosphate transport | D-mannose 6-phosphate (s_0574) ⇌ D-mannose 6-phosphate (s_3898) | cytoplasm | - | - | -
r_4744: polyphosphate transport, v-c | H+ (s_0802) + polyphosphate (s_4290) ⇌ H+ (s_0794) + polyphosphate (s_4018) | cytoplasm | - | - | -
r_1187: L-asparagine transport | H+ (s_0802) + L-asparagine (s_0969) → H+ (s_0794) + L-asparagine (s_0972) | cytoplasm | - | AVT1 [YJR001W] | -
r_1188: L-aspartate transport | H+ (s_0802) + L-asparagine (s_0972) → H+ (s_0794) + L-asparagine (s_0969) | cytoplasm | - | AVT3 [YKL146W] or AVT4 [YNL101W] | -
r_1197: L-glutamine transport | H+ (s_0802) + L-glutamine (s_0999) → H+ (s_0794) + L-glutamine (s_1002) | cytoplasm | - | AVT1 [YJR001W] | -
r_1198: L-glutamine transport | H+ (s_0802) + L-glutamine (s_1002) → H+ (s_0794) + L-glutamine (s_0999) | cytoplasm | - | AVT3 [YKL146W] or AVT4 [YNL101W] | -
r_1200: L-histidine transport, vacuolar | H+ (s_0802) + L-histidine (s_1006) → H+ (s_0794) + L-histidine (s_1009) | cytoplasm | - | YPQ1 [YOL092W] or VBA2 [YBR293W] or VBA3 [YCL069W] or VBA1 [YMR088C] | -
r_4162: Probable vacuolar amino acid transporter YPQ3 (PQ-loop repeat-containing protein 3) (Protein RTC2) (Restriction of telomere capping protein 2) | L-histidine (s_1009) ⇌ L-histidine (s_1006) | cytoplasm | - | RTC2 [YBR147W] or YPQ2 [YDR352W] | -
r_1203: L-isoleucine transport | H+ (s_0802) + L-isoleucine (s_1016) → H+ (s_0794) + L-isoleucine (s_1019) | cytoplasm | - | AVT1 [YJR001W] | -
r_1204: L-isoleucine transport | H+ (s_0802) + L-isoleucine (s_1019) → H+ (s_0794) + L-isoleucine (s_1016) | cytoplasm | - | AVT3 [YKL146W] or AVT4 [YNL101W] | -
r_1209: L-leucine transport, vacuoluar | H+ (s_0802) + L-leucine (s_1021) → H+ (s_0794) + L-leucine (s_1024) | cytoplasm | - | AVT1 [YJR001W] | -
r_1210: L-leucine transport, vacuoluar | H+ (s_0802) + L-leucine (s_1024) → H+ (s_0794) + L-leucine (s_1021) | cytoplasm | - | AVT3 [YKL146W] or AVT4 [YNL101W] | -
r_1212: L-lysine transport | H+ (s_0802) + L-lysine (s_1025) → H+ (s_0794) + L-lysine (s_1028) | cytoplasm | - | YPQ1 [YOL092W] or VBA2 [YBR293W] or VBA3 [YCL069W] or VBA1 [YMR088C] | -
r_4163: Probable vacuolar amino acid transporter YPQ3 (PQ-loop repeat-containing protein 3) (Protein RTC2) (Restriction of telomere capping protein 2) | L-lysine (s_1028) ⇌ L-lysine (s_1025) | cytoplasm | - | RTC2 [YBR147W] or YPQ2 [YDR352W] | -
r_1221: L-tyrosine transport | H+ (s_0802) + L-tyrosine (s_1051) → H+ (s_0794) + L-tyrosine (s_1055) | cytoplasm | - | VBA2 [YBR293W] or AVT1 [YJR001W] | -
r_1222: L-tyrosine transport | H+ (s_0802) + L-tyrosine (s_1055) → H+ (s_0794) + L-tyrosine (s_1051) | cytoplasm | - | AVT3 [YKL146W] or AVT4 [YNL101W] | -

Genes: AVT1, AVT3, AVT4, YPQ1, VBA2, VBA3, VBA1, TPO1, TPO4, TPO2, TPO3, RTC2, YPQ2, PMC1